One subsystem of AGORA2 Clostridioides difficile QCD 63q42, a genome-scale metabolic model of Clostridioides difficile QCD 63q42, version 2.01: 29 reactions and 22 genes.

1. Cobinamide adenyltransferase, EC 2.5.1.17
   ATP + Cobinamide + H+ ⇌ Adenosyl cobinamide + triphosphate(5-)  (cytosol)

2. Adenosyl cobinamide kinase, EC 2.7.1.156
   Adenosyl cobinamide + ATP → Adenosyl cobinamide phosphate + ADP + H+  (cytosol)
   Genes: QAB_RS0219850

3. Adenosyl cobinamide phosphate guanyltransferase, EC 2.7.1.156
   Adenosyl cobinamide phosphate + GTP + H+ → Adenosine-GDP-cobinamide + Diphosphate  (cytosol)
   Genes: 479831.4.2812_35.peg or 479831.4.2813_35.peg

4. Adenosylcobalamin 5-phosphate synthase, EC 3.1.3.73
   Adenosine-GDP-cobinamide + N1-(alpha-D-ribosyl)-5,6-dimethylbenzimidazole → Adenosylcobalamin + GMP + H+  (cytosol)
   Genes: 479831.4.2811_37.peg

5. Adenosyl cobinamide kinase (GTP), EC 2.7.1.156
   Adenosyl cobinamide + GTP → Adenosyl cobinamide phosphate + GDP + H+  (cytosol)
   Genes: QAB_RS0219850

6. precorrin-3B C17-methyltransferase, EC 2.1.1.131
   S-Adenosyl-L-methionine + cobalt-precorrin 3 → S-Adenosyl-L-homocysteine + cobalt-precorrin 4  (cytosol)
   Genes: 479831.4.2797_9.peg or 479831.4.2798_9.peg

7. S adenosyl L methionine precorrin 1 C methyltransferase
   S-Adenosyl-L-methionine + Precorrin 1 ⇌ S-Adenosyl-L-homocysteine + dihydrosirohydrochlorin  (cytosol)
   Genes: QAB_RS0219760

8. S adenosyl L methionine uroporphyrinogen III C methyltransferase
   S-Adenosyl-L-methionine + Uroporphyrinogen III ⇌ S-Adenosyl-L-homocysteine + H+ + Precorrin 1  (cytosol)
   Genes: QAB_RS0219760

9. sirohydrochlorin dehydrogenase (NAD), EC 1.3.1.76, 2.1.1.107
   dihydrosirohydrochlorin + NAD+ → H+ + NADH + sirohydrochlorin  (cytosol)
   Genes: 479831.4.2791_1.peg or 479831.4.2793_2.peg

10. sirohydrochlorin cobaltochelatase, irreversible, EC 4.99.1.3
   Co2+ + sirohydrochlorin → cobalt-precorrin 2 + H+  (cytosol)
   Genes: 479831.4.2795_3.peg

11. sirohydrochlorin ferrochelatase, EC 2.1.1.107, 1.3.1.76, 4.99.1.4
   Fe2+ + sirohydrochlorin → 3 H+ + Siroheme  (cytosol)

12. Precorrin-5 C1-methyltransferase, step 2
   S-Adenosyl-L-methionine + Cobalt-precorrin-5b → S-Adenosyl-L-homocysteine + cobalt-precorrin 6  (cytosol)
   Genes: 479831.4.2802_13.peg

13. precorrin-6A reductase, EC 1.3.1.54
   cobalt-precorrin 6 + H+ + NADPH → cobalt-dihydro-precorrin 6 + NADP+  (cytosol)
   Genes: 479831.4.2796_15.peg

14. precorrin-6Y C5,15-methyltransferase (decarboxylating), EC 2.1.1.132
   2 S-Adenosyl-L-methionine + cobalt-dihydro-precorrin 6 → 2 S-Adenosyl-L-homocysteine + CO2 + cobalt-precorrin 8 + H+  (cytosol)
   Genes: 479831.4.2801_21.peg

15. precorrin-8X methylmutase, EC 5.4.1.2
   cobalt-precorrin 8 ⇌ Cobyrinate  (cytosol)
   Genes: 479831.4.2803_24.peg

16. Cob(II)yrinate a,c-diamide synthase (glutamine-hydrolysing), EC 6.3.1.-
   2 ATP + Cobyrinate + 2 L-glutamine + H2O → 2 ADP + Cob(II)yrinate a,c diamide + 2 L-glutamate + H+ + Diphosphate  (cytosol)
   Genes: 479831.4.2808_27.peg

17. Oxygen Independent coproporphyrinogen-III oxidase, EC 1.3.99.22
   2 S-Adenosyl-L-methionine + Coproporphyrinogen III → 2 CO2 + 2 5-Deoxyadenosine + 2 L-methionine + Protoporphyrinogen IX  (cytosol)

18. protoporphyrinogen oxidase (anaerobic), EC 1.3.3.4
   3 Fumarate + Protoporphyrinogen IX → Protoporphyrin + 3 Succinate  (cytosol)

19. cob(I)yrinic acid a,c-diamide adenosyltransferase, EC 2.5.1.17
   ATP + Cob(I)yrinate a,c diamide + H+ → Adenosyl cobyrinate diamide + triphosphate(5-)  (cytosol)
   Genes: 479831.4.1165_31.peg

20. adenosylcobyric acid synthase (glutamine-hydrolysing), EC 6.3.5.10
   Adenosyl cobyrinate diamide + 4 ATP + 4 L-glutamine + 4 H2O → adenosyl-cobyric acid + 4 ADP + 4 L-glutamate + 4 H+ + 4 phosphate  (cytosol)
   Genes: 479831.4.2809.peg

21. adenosylcobinamide-phosphate synthase, EC 6.3.1.10
   adenosyl-cobyric acid + D-1-Aminopropan-2-ol O-phosphate + ATP → Adenosyl cobinamide phosphate + ADP + H+ + phosphate  (cytosol)
   Genes: 479831.4.2807_33.peg

22. precorrin-3B C17-methyltransferase, EC 2.1.1.131
   S-Adenosyl-L-methionine + Precorrin 3B → S-Adenosyl-L-homocysteine + 3 H+ + Precorrin 4  (cytosol)
   Genes: 479831.4.2797_9.peg or 479831.4.2798_9.peg

23. precorrin-4 C11-methyltransferase, EC 2.1.1.133
   S-Adenosyl-L-methionine + Precorrin 4 → S-Adenosyl-L-homocysteine + H+ + Precorrin 5  (cytosol)
   Genes: 479831.4.2799.peg

24. precorrin-6A reductase, EC 1.3.1.54
   H+ + NADPH + Precorrin 6A → NADP+ + Precorrin 6B  (cytosol)
   Genes: 479831.4.2796_15.peg

25. precorrin-6Y C5,15-methyltransferase (decarboxylating), EC 2.1.1.132
   2 S-Adenosyl-L-methionine + Precorrin 6B → 2 S-Adenosyl-L-homocysteine + CO2 + 2 H+ + Precorrin 8  (cytosol)
   Genes: 479831.4.2800_17.peg

26. precorrin-8X methylmutase, EC 5.4.1.2
   H+ + Precorrin 8 → Hydrogenobyrinate  (cytosol)
   Genes: 479831.4.2803_24.peg

27. Hydrogenobyrinate  <=> Hydrogenobyrinate a,c diamide, EC 6.3.5.9, 6.3.5.11
   2 ATP + 2 L-glutamine + H2O + Hydrogenobyrinate → 2 ADP + 2 L-glutamate + H+ + Hydrogenobyrinate a,c diamide + Diphosphate  (cytosol)
   Genes: 479831.4.2808_27.peg

28. alpha-ribazole 5-phosphate phosphatase, EC 3.1.3.-
   N1-(5-Phospho-alpha-D-ribosyl)-5,6-dimethylbenzimidazole + H2O → phosphate + N1-(alpha-D-ribosyl)-5,6-dimethylbenzimidazole  (cytosol)
   Genes: QAB_RS0219840

29. threonine-phosphate decarboxylase, EC 4.1.1.81
   H+ + L-Threonine O-3-phosphate → D-1-Aminopropan-2-ol O-phosphate + CO2  (cytosol)
   Genes: 479831.4.2806.peg

Subsystem: Vitamin B12 metabolism